One subsystem of AGORA2 Acinetobacter baumannii AB 1766 8, a genome-scale metabolic model of Acinetobacter baumannii AB 1766 8, version 2.01: 9 reactions and 14 genes.

1. 5 carboxymethyl 2 hydroxymuconate delta isomerase, EC 5.3.3.10
   5-Carboxymethyl-2-hydroxymuconate <=> 5-Carboxy-2-oxohept-3-enedioate  (cytosol)
   Genes: B747_RS0102695
   MetaNetX MNXR81415

2. Arogenate dehydrogenase (NAD+), EC 1.3.1.43
   L-Arogenate + NAD+ <=> CO2 + NADH + L-tyrosine  (cytosol)
   Genes: 1221251.3.2559_23_6.peg
   MetaNetX MNXR7251

3. Tyrosine Transaminase, EC 2.6.1.1, 2.6.1.5, 2.6.1.57, 2.6.1.9
   2-Oxoglutarate + L-tyrosine <=> 3-(4-hydroxyphenyl)pyruvate + L-glutamate  (cytosol)
   Genes: 1221251.3.1032_21.peg or 1221251.3.2160_21.peg or 1221251.3.2579_21.peg or 1221251.3.2826_21.peg or 1221251.3.2902_20.peg or 1221251.3.386_16.peg or 1221251.3.406_21.peg or 1221251.3.559_21.peg or 1221251.3.574_21.peg
   KEGG R00734; MetaNetX MNXR105000

4. 4-Hydroxyphenylpyruvate:Oxygen Oxidoreductase, EC 1.13.11.27
   3-(4-hydroxyphenyl)pyruvate + O2 => CO2 + homogentisate  (cytosol)
   Genes: B747_RS0111140
   Rhea 16192; KEGG R02521; MetaNetX MNXR94843

5. indolepyruvate ferredoxin oxidoreductase (hydroxyphenylpyvurate), EC 1.2.7.8
   3-(4-hydroxyphenyl)pyruvate + CoA + Oxidized ferredoxin + H+ <=> CO2 + Reduced ferredoxin + 4-Hydroxyphenylacetyl-CoA  (cytosol)

6. phenylacetate-CoA ligase (hydroxyphenylacetate), EC 6.2.1.-
   4-hydroxyphenylacetate + ATP + CoA <=> AMP + 4-Hydroxyphenylacetyl-CoA + Diphosphate  (cytosol)

7. prephenate dehydrogenase, EC 1.3.1.12
   NAD+ + Prephenate => 3-(4-hydroxyphenyl)pyruvate + CO2 + NADH  (cytosol)
   Genes: 1221251.3.2559_23_6.peg
   MetaNetX MNXR4402

8. PrephenateNADP+ oxidoreductase(decarboxylating), EC 1.3.1.13
   NADP+ + Prephenate => 3-(4-hydroxyphenyl)pyruvate + CO2 + NADPH  (cytosol)
   Genes: B747_RS0113385
   MetaNetX MNXR4403

9. Tyramine:Oxygen Oxidoreductase (Deaminating) (Flavin-Containing) (Cytosol), EC 1.4.3.21, 1.4.3.4, 1.4.9.2, 1.4.99.4
   H2O + O2 + Tyramine => (4-hydroxyphenyl)acetaldehyde + Hydrogen peroxide + Ammonium  (cytosol)
   Genes: B747_RS0107115
   KEGG R02382; MetaNetX MNXR104996

Genes: B747_RS0111140, B747_RS0102695, 1221251.3.2559_23_6.peg, B747_RS0113385, B747_RS0107115, 1221251.3.1032_21.peg, 1221251.3.2160_21.peg, 1221251.3.2579_21.peg, 1221251.3.2826_21.peg, 1221251.3.2902_20.peg, 1221251.3.386_16.peg, 1221251.3.406_21.peg, 1221251.3.559_21.peg, 1221251.3.574_21.peg

Subsystem: Tyrosine metabolism